De Novo Triacylglycerol Biosynthesis TG(18:1(11Z)/18:3(9Z,12Z,15Z)/22:4(7Z,10Z,13Z,16Z)) (SMP0022039, PW022914)

Organism: Homo sapiens
Category: Metabolic

Summary
A triglyceride (TG, triacylglycerol, TAG, or triacylglyceride) is an ester derived from glycerol and three fatty acids. Triglycerides are the main constituents of body fat in humans and other animals, as well as vegetable fat. They are also present in the blood to enable the bidirectional transference of adipose fat and blood glucose from the liver, and are a major component of human skin oils. (Wikipedia) De novo biosynthesis of triglycerides is also known as the phosphatidic acid pathway, and it is mainly associated with the liver and adipose tissue. All membrane-localized enzymes are coloured dark green in the image. First, dihydroxyacetone phosphate (or glycerone phosphate) from glycolysis is used by the cytosolic enzyme glycerol-3-phosphate dehydrogenase [NAD(+)] to synthesize sn-glycerol 3-phosphate. Second, the mitochondrial outer membrane enzyme glycerol-3-phosphate acyltransferase esterifies an acyl-group to the sn-1 position of sn-glycerol 3-phosphate to form 1-acyl-sn-glycerol 3-phosphate (lysophosphatidic acid or LPA). The next three steps are localized to the endoplasmic reticulum membrane. The enzyme 1-acyl-sn-glycerol-3-phosphate acyltransferase converts LPA into phosphatidic acid (1,2-diacyl-sn-glycerol 3-phosphate) by esterifying an acyl-group to the sn-2 position of the glycerol backbone. Next, magnesium-dependent phosphatidate phosphatase catalyzes the conversion of phosphatidic acid into diacylglycerol. Last, the enzyme diacylglycerol O-acyltransferase synthesizes triacylglycerol from diacylglycerol and a fatty acyl-CoA.

Reactions and transport
1. NADH + Dihydroxyacetone phosphate + Hydrogen Ion => NAD + Glycerol 3-phosphate; enzyme: Glycerol-3-phosphate dehydrogenase [NAD(+)], cytoplasmic (GPD1)
2. Glycerol 3-phosphate + cis-Vaccenoyl-CoA => Coenzyme A + LPA(18:1(11Z)/0:0); enzyme: Glycerol-3-phosphate acyltransferase 1, mitochondrial (GPAM)
3. alpha-Linolenoyl-CoA + LPA(18:1(11Z)/0:0) => Coenzyme A + PA(18:1(11Z)/18:3(9Z,12Z,15Z)); enzyme: 1-acyl-sn-glycerol-3-phosphate acyltransferase alpha (AGPAT1)
4. Water + PA(18:1(11Z)/18:3(9Z,12Z,15Z)) => DG(18:1(11Z)/18:3(9Z,12Z,15Z)/0:0) + Phosphate; enzyme: Phosphatidate phosphatase LPIN1 (LPIN1)
5. DG(18:1(11Z)/18:3(9Z,12Z,15Z)/0:0) + Adrenoyl-CoA => Coenzyme A + TG(18:1(11Z)/18:3(9Z,12Z,15Z)/22:4(7Z,10Z,13Z,16Z)); enzyme: Diacylglycerol O-acyltransferase 1 (DGAT1)

Linked pathways
Glycolysis via Dihydroxyacetone phosphate

Proteins
Glycerol-3-phosphate acyltransferase 1, mitochondrial (GPAM, Q9HCL2); Glycerol-3-phosphate dehydrogenase [NAD(+)], cytoplasmic (GPD1, P21695); 1-acyl-sn-glycerol-3-phosphate acyltransferase alpha (AGPAT1, Q99943); Diacylglycerol O-acyltransferase 1 (DGAT1, O75907); Phosphatidate phosphatase LPIN1 (LPIN1, Q14693)

Metabolites
Adrenoyl-CoA; Coenzyme A; DG(18:1(11Z)/18:3(9Z,12Z,15Z)/0:0); Dihydroxyacetone phosphate; Glycerol 3-phosphate; Hydrogen Ion; LPA(18:1(11Z)/0:0); NAD; NADH; PA(18:1(11Z)/18:3(9Z,12Z,15Z)); Phosphate; TG(18:1(11Z)/18:3(9Z,12Z,15Z)/22:4(7Z,10Z,13Z,16Z)); Water; alpha-Linolenoyl-CoA; cis-Vaccenoyl-CoA

References
PMID 18238778, PMID 21873652, PMID 16214399, PMID 8944226, PMID 24549054, PMID 7772607, PMID 14702039, PMID 17974005